MetaCyc:L-aspartate biosynthesis in an organism or community that the file does not name
Subsystem of Model Exported from COBRA Toolbox (emilpaulitz/PCM), a genome-scale metabolic model of an organism or community that the file does not name. It holds 4 reactions and 2 genes.

reaction | equation | compartment | EC | gene rule | PMID
L-Aspartate:2-oxoglutarate aminotransferase | alpha-Ketoglutarate, 2-Oxoglutarate + Aspartate + 0.0205236 prot_G00494 -> Glutamate + Oxaloacetate | chloroplast | 2.6.1.1 | ATKyr_1_2G23420 | -
L-Aspartate:2-oxoglutarate aminotransferase (reversible) | Glutamate + Oxaloacetate + 0.0205236 prot_G00494 -> alpha-Ketoglutarate, 2-Oxoglutarate + Aspartate | chloroplast | 2.6.1.1 | ATKyr_1_2G23420 | -
L-Aspartate:2-oxoglutarate aminotransferase | alpha-Ketoglutarate, 2-Oxoglutarate + Aspartate + 0.0206248 prot_G01127 -> Glutamate + Oxaloacetate | chloroplast | 2.6.1.1 | ATKyr_1_4G39250 | -
L-Aspartate:2-oxoglutarate aminotransferase (reversible) | Glutamate + Oxaloacetate + 0.0206248 prot_G01127 -> alpha-Ketoglutarate, 2-Oxoglutarate + Aspartate | chloroplast | 2.6.1.1 | ATKyr_1_4G39250 | -